2775506928_genes (wtscott31/megasphaera-mjr8396c-gem): thiamine salvage IV (yeast)
Organism: Megasphaera sp. MJR8396C
4 reactions and 4 genes.

reaction | equation | compartment | EC | gene rule | PMID
rxn01539_c0: thiamin monophosphate phosphohydrolase | H2O + Thiamine phosphate → Phosphate + Thiamin | cytosol | 3.1.3.100 | 2776383163 | -
rxn02484_c0: ATP:4-amino-5-hydroxymethyl-2-methylpyrimidine 5-phosphotransferase | ATP + Toxopyrimidine → H+ + ADP + 4-Amino-5-phosphomethyl-2-methylpyrimidine | cytosol | 2.7.1.49 | 2776382711 | -
rxn03108_c0: ATP:4-amino-2-methyl-5-phosphomethylpyrimidine phosphotransferase | H+ + ATP + 4-Amino-5-phosphomethyl-2-methylpyrimidine ⇌ ADP + 4-Amino-2-methyl-5-diphosphomethylpyrimidine | cytosol | 2.7.4.7 | 2776382711 | -
rxn03075_c0: ATP:4-methyl-5-(2-hydroxyethyl)-thiazole 2-phosphotransferase | ATP + 4-Methyl-5--2-hydroxyethyl-thiazole → H+ + ADP + 4-Methyl-5--2-phosphoethyl-thiazole | cytosol | 2.7.1.50 | 2776381495 or 2776381656 | -

Genes: 2776383163, 2776382711, 2776381495, 2776381656